Reactions with no subsystem in an organism or community that the file does not name (part 2 of 3)
Subsystem of Shewanella_SEED_model (YongNie-PKU/GSMM-models), a genome-scale metabolic model of an organism or community that the file does not name. It holds 378 reactions and 254 genes.

- Malonyl-acyl-carrierprotein- + 12-methyl-tridecanoyl-ACP → CO2 + ACP + 14-methyl-3-oxo-pentadecanoyl-ACP in the cytosol_0. 12-methyl-tridecanoyl-ACP:malonyl-[acyl-carrier-protein] C-acyltransferase (decarboxylating) (EC 2.3.1.0), encoded by ABI39465.1 and (ABI39469.1 or ABI38598.1).
- Malonyl-acyl-carrierprotein- + 5-methyl-hexanoyl-ACP → CO2 + ACP + 7-methyl-3-oxo-octanoyl-ACP in the cytosol_0. 5-methyl-hexanoyl-ACP:malonyl-[acyl-carrier-protein] C-acyltransferase (decarboxylating) (EC 2.3.1.0), encoded by (ABI38598.1 or ABI39469.1) and ABI39465.1.
- H+ + NADPH + 7-methyl-3-oxo-octanoyl-ACP → 7-methyl-3-hydroxy-octanoyl-ACP + NADP in the cytosol_0. 7-methyl-3-oxo-octanoyl-ACP:NADP+ oxidoreductase (EC 1.1.1.0), encoded by unknown gene.
- 7-methyl-3-hydroxy-octanoyl-ACP → 7-methyl-trans-oct-2-enoyl-ACP + H2O in the cytosol_0. 7-methyl-3-hydroxy-octanoyl-ACP hydro-lyase (EC 4.2.1.0), encoded by unknown gene.
- 7-methyl-trans-oct-2-enoyl-ACP + H+ + NADPH → 7-methyl-octanoyl-ACP + NADP in the cytosol_0. 7-methyl-trans-oct-2-enoyl-ACP:NADP+ oxidoreductase (A-specific) (EC 1.3.1.0), encoded by unknown gene.
- Malonyl-acyl-carrierprotein- + 4-methyl-hexanoyl-ACP → CO2 + ACP + 6-methyl-3-oxo-octanoyl-ACP in the cytosol_0. 4-methyl-hexanoyl-ACP:malonyl-[acyl-carrier-protein] C-acyltransferase (decarboxylating) (EC 2.3.1.0), encoded by ABI39465.1 and (ABI38598.1 or ABI39469.1).
- 6-methyl-3-oxo-octanoyl-ACP + H+ + NADPH → 6-methyl-3-hydroxy-octanoyl-ACP + NADP in the cytosol_0. 6-methyl-3-oxo-octanoyl-ACP:NADP+ oxidoreductase (EC 1.1.1.0), encoded by unknown gene.
- 6-methyl-3-hydroxy-octanoyl-ACP → H2O + 6-methyl-trans-oct-2-enoyl-ACP in the cytosol_0. 6-methyl-3-hydroxy-octanoyl-ACP hydro-lyase (EC 4.2.1.0), encoded by unknown gene.
- H+ + NADH + 6-methyl-trans-oct-2-enoyl-ACP → NAD + 6-methyl-octanoyl-ACP in the cytosol_0. 6-methyl-trans-oct-2-enoyl-ACP:NAD+ oxidoreductase (A-specific) (EC 1.3.1.0), encoded by unknown gene.
- hexadecanoyl-acp + Malonyl-acyl-carrierprotein- → CO2 + ACP + 3-Oxooctodecanoyl-ACP in the cytosol_0. 3-Oxooctodecanoyl-ACP:malonyl-[acyl-carrier-protein] C-acyltransferase (decarboxylating) (EC 2.3.1.0), encoded by ABI39465.1 and (ABI38598.1 or ABI39469.1).
- Malonyl-acyl-carrierprotein- + 8-methyl-nonanoyl-ACP → CO2 + ACP + 10-methyl-3-oxo-undecanoyl-ACP in the cytosol_0. 8-methyl-nonanoyl-ACP:malonyl-[acyl-carrier-protein] C-acyltransferase (decarboxylating) (EC 2.3.1.0), encoded by ABI39465.1 and (ABI38598.1 or ABI39469.1).
- Malonyl-acyl-carrierprotein- + 10-methyl-undecanoyl-ACP → CO2 + ACP + 12-methyl-3-oxo-tridecanoyl-ACP in the cytosol_0. 10-methyl-undecanoyl-ACP:malonyl-[acyl-carrier-protein] C-acyltransferase (decarboxylating) (EC 2.3.1.0), encoded by (ABI38598.1 or ABI39469.1) and ABI39465.1.
- H+ + NADPH + 5-methyl-3-oxo-hexanoyl-ACP → 5-methyl-3-hydroxy-hexanoyl-ACP + NADP in the cytosol_0. 5-methyl-3-oxo-hexanoyl-ACP:NADP+ oxidoreductase (EC 1.1.1.0), encoded by unknown gene.
- 5-methyl-3-hydroxy-hexanoyl-ACP → 5-methyl-trans-hex-2-enoyl-ACP + H2O in the cytosol_0. 5-methyl-3-hydroxy-hexanoyl-ACP hydro-lyase (EC 4.2.1.0), encoded by unknown gene.
- NADH + H+ + 5-methyl-trans-hex-2-enoyl-ACP → 5-methyl-hexanoyl-ACP + NAD in the cytosol_0. 5-methyl-trans-hex-2-enoyl-ACP:NAD+ oxidoreductase (A-specific) (EC 1.3.1.0), encoded by unknown gene.
- 4-methyl-3-oxo-hexanoyl-ACP + H+ + NADPH → 4-methyl-3-hydroxy-hexanoyl-ACP + NADP in the cytosol_0. 4-methyl-3-oxo-hexanoyl-ACP:NADP+ oxidoreductase (EC 1.1.1.0), encoded by unknown gene.
- 4-methyl-3-hydroxy-hexanoyl-ACP → H2O + 4-methyl-trans-hex-2-enoyl-ACP in the cytosol_0. 4-methyl-3-hydroxy-hexanoyl-ACP hydro-lyase (EC 4.2.1.0), encoded by unknown gene.
- 4-methyl-trans-hex-2-enoyl-ACP + NADH + H+ → NAD + 4-methyl-hexanoyl-ACP in the cytosol_0. 4-methyl-trans-hex-2-enoyl-ACP:NAD+ oxidoreductase (A-specific) (EC 1.3.1.0), encoded by unknown gene.
- H2O + 1-octadecanoyl-sn-glycerol 3-phosphate ⇌ H+ + Glycerol-3-phosphate + ocdca in the cytosol_0. Lysophospholipase L1 (2-acylglycerophosphotidate, n-C18:0) (periplasm) (EC 3.1.1.5), encoded by ABI40977.1.
- Glycerol-3-phosphate + CDP-1,2-dihexadecanoylglycerol ⇌ CMP + Phosphatidylglycerophosphate dihexadecanoyl in the cytosol_0. Phosphatidylglycerol synthase (n-C16:0) (EC 2.7.8.5), encoded by ABI38627.1.
- H2O + Phosphatidylglycerophosphate dihexadecanoyl → Phosphate + H+ + Phosphatidylglycerol dihexadecanoyl in the cytosol_0. phosphatidylglycerol phosphate phosphatase (n-C16:0) (EC 3.1.3.27), encoded by ABI38182.1 or ABI37449.1.
- Glycerol-3-phosphate + CDP-1,2-dioctadec-11-enoylglycerol ⇌ CMP + Phosphatidylglycerophosphate dioctadec-11-enoyl in the cytosol_0. Phosphatidylglycerol synthase (n-C18:1) (EC 2.7.8.5), encoded by ABI38627.1.
- H2O + Phosphatidylglycerophosphate dioctadec-11-enoyl → Phosphate + H+ + Phosphatidylglycerol dioctadec-11-enoyl in the cytosol_0. phosphatidylglycerol phosphate phosphatase (n-C18:1) (EC 3.1.3.27), encoded by ABI38182.1 or ABI37449.1.
- H2O + 2-octadecanoyl-sn-glycerol 3-phosphate ⇌ 2 H+ + Glycerol-3-phosphate + ocdca in the cytosol_0. Lysophospholipase L2 (2-acylglycerophosphotidate, n-C18:0) (EC 3.1.1.5), encoded by ABI40977.1.
- Glycerol-3-phosphate + CDP-1,2-diisohexadecanoylglycerol ⇌ CMP + Diisohexadecanoylphosphatidylglycerophosphate in the cytosol_0. isohexadecanoyl-CDPdiacylglycerol:sn-glycerol-3-phosphate 3-phosphatidyltransferase (EC 2.7.8.5), encoded by ABI38627.1.
- H2O + Diisohexadecanoylphosphatidylglycerophosphate → Phosphate + H+ + Diisohexadecanoylphosphatidylglycerol in the cytosol_0. isohexadecanoyl-Phosphatidylglycerophosphate phosphohydrolase (EC 3.1.3.27), encoded by ABI38182.1 or ABI37449.1.
- H2O + 2-hexadec-9-enoyl-sn-glycerol 3-phosphate ⇌ 2 H+ + Glycerol-3-phosphate + hexadecenoate in the cytosol_0. Lysophospholipase L2 (2-acylglycerophosphotidate, n-C16:1) (EC 3.1.1.5), encoded by ABI40977.1.
- Glycerol-3-phosphate + Menaquinone 8 → Glycerone-phosphate + Menaquinol 8 in the cytosol_0. glycerol-3-phosphate dehydrogenase (menaquinone-8) (EC 1.1.99.5), encoded by ABI37896.1.
- H2O + Glycerone-phosphate → Phosphate + Glycerone in the cytosol_0. Glycerone phosphate phosphohydrolase (alkaline optimum) (EC 3.1.3.1, 3.1.3.2), encoded by ABI40435.1 or ABI38826.1 or ABI40436.1 or ABI37768.1.
- Fumarate + Menaquinol 8 ⇌ Succinate + Menaquinone 8 in the cytosol_0. fumarate reductase (EC 1.3.99.1), encoded by ABI38709.1 or (unknown gene and ABI37484.1 and ABI38707.1 and unknown gene and ABI38708.1 and unknown gene) or (ABI38709.1 and ABI38710.1).
- 3 Fumarate + ProtoporphyrinogenIX ⇌ 3 Succinate + Protoporphyrin in the cytosol_0. protoporphyrinogen oxidase (anaerobic) (EC 1.3.3.4), encoded by ABI37104.1 or ABI37106.1 or ABI40137.1.
- Fumarate + 2-Demethylmenaquinol 8 ⇌ Succinate + 2-Demethylmenaquinone 8 in the cytosol_0. fumarate reductase (EC 1.3.99.1), encoded by ABI38709.1 or (unknown gene and ABI38708.1 and unknown genes and ABI37484.1 and ABI38707.1) or (ABI38710.1 and ABI38709.1).
- NADH + H+ + 2-Demethylmenaquinone 8 → NAD + 2-Demethylmenaquinol 8 in the cytosol_0. quinone reductase (EC 1.6.5.2, 1.6.5.3), encoded by ABI40015.1.
- 2-Demethylmenaquinone 8 + S-Adenosyl-L-methionine → Menaquinone 8 + S-Adenosyl-homocysteine + H+ in the cytosol_0. S-adenosylmethione:2-demethylmenaquinone methyltransferase, encoded by unknown gene.
- S-Adenosyl-L-methionine + Calmodulin L-lysine ⇌ S-Adenosyl-homocysteine + H+ + Calmodulin N6-methyl-L-lysine in the cytosol_0. S-Adenosyl-L-methionine:calmodulin-L-lysine N6-methyltransferase (EC 2.1.1.60), encoded by ABI38992.1.
- S-Adenosyl-L-methionine + Phospholipid olefinic fatty acid ⇌ S-Adenosyl-homocysteine + H+ + Phospholipid methylene fatty acid in the cytosol_0. S Adenosyl L methionine unsaturated phospholipid methyltransferase methenylating (EC 2.1.1.16), encoded by ABI40616.1.
- S-Adenosyl-L-methionine + trans-Aconitate ⇌ S-Adenosyl-homocysteine + (E)-3-(Methoxycarbonyl)pent-2-enedioate in the cytosol_0. S adenosyl L methionine E prop 1 ene 1 2 3 tricarboxylate 2 O methyltransferase (EC 2.1.1.144), encoded by ABI38845.1.
- NADH + H+ + Menaquinone 8 → NAD + Menaquinol 8 in the cytosol_0. NADH dehydrogenase (menaquinone-8 & 0 protons) (EC 1.6.5.3), encoded by ABI40015.1.
- Glycerol-3-phosphate + CDP-1,2-dioctadecanoylglycerol ⇌ CMP + Phosphatidylglycerophosphate dioctadecanoyl in the cytosol_0. Phosphatidylglycerol synthase (n-C18:0) (EC 2.7.8.5), encoded by ABI38627.1.
- H2O + Phosphatidylglycerophosphate dioctadecanoyl → Phosphate + H+ + Phosphatidylglycerol dioctadecanoyl in the cytosol_0. phosphatidylglycerol phosphate phosphatase (n-C18:0) (EC 3.1.3.27), encoded by ABI38182.1 or ABI37449.1.
- 2 Phosphatidylglycerol dioctadecanoyl → Glycerol + Stearoylcardiolipin (B. subtilis) in the cytosol_0. stearoyl-cardiolipin synthase, encoded by unknown gene.
- H2O + 2-hexadecanoyl-sn-glycerol 3-phosphate ⇌ 2 H+ + Glycerol-3-phosphate + Palmitate in the cytosol_0. Lysophospholipase L2 (2-acylglycerophosphotidate, n-C16:0) (EC 3.1.1.5), encoded by ABI40977.1.
- Glycerol-3-phosphate + Myristoyl-ACP → ACP + 1-tetradecanoyl-sn-glycerol 3-phosphate in the cytosol_0. glycerol-3-phosphate acyltransferase (C14:0) (EC 2.3.1.15), encoded by ABI40851.1.
- 2 H+ + Glycerol-3-phosphate + Octadecenoyl-ACP → ACP + 1-octadec-11-enoyl-sn-glycerol 3-phosphate in the cytosol_0. glycerol-3-phosphate acyltransferase (C18:1) (EC 2.3.1.15), encoded by ABI40851.1.
- Glycerol-3-phosphate + CDP-1,2-ditetradec-7-enoylglycerol ⇌ CMP + Phosphatidylglycerophosphate ditetradec-7-enoyl in the cytosol_0. Phosphatidylglycerol synthase (n-C14:1) (EC 2.7.8.5), encoded by ABI38627.1.
- H2O + Phosphatidylglycerophosphate ditetradec-7-enoyl → Phosphate + H+ + Phosphatidylglycerol ditetradec-7-enoyl in the cytosol_0. phosphatidylglycerol phosphate phosphatase (n-C14:1) (EC 3.1.3.27), encoded by ABI38182.1 or ABI37449.1.
- H2O + 2-tetradecanoyl-sn-glycerol 3-phosphate ⇌ 2 H+ + Glycerol-3-phosphate + Myristic acid in the cytosol_0. Lysophospholipase L2 (2-acylglycerophosphotidate, n-C14:0) (EC 3.1.1.5), encoded by ABI40977.1.
- 2 H+ + Glycerol-3-phosphate + Tetradecenoyl-ACP → ACP + 1-tetradec-7-enoyl-sn-glycerol 3-phosphate in the cytosol_0. glycerol-3-phosphate acyltransferase (C14:1) (EC 2.3.1.15), encoded by ABI40851.1.
- H2O + 1-tetradec-7-enoyl-sn-glycerol 3-phosphate → 2 H+ + Glycerol-3-phosphate + tetradecenoate in the cytosol_0. Lysophospholipase L1 (2-acylglycerophosphotidate, n-C14:1) (periplasm) (EC 3.1.1.5), encoded by ABI40977.1.
- H+ + Glycerol-3-phosphate + Palmitoyl-CoA → CoA + 1-hexadecanoyl-sn-glycerol 3-phosphate in the cytosol_0. glycerol 3 phosphate acyl coa acyltransferase 16 0 (EC 2.3.1.15), encoded by ABI40851.1.
- Glycerol-3-phosphate + CDP-1,2-ditetradecanoylglycerol ⇌ CMP + Phosphatidylglycerophosphate ditetradecanoyl in the cytosol_0. Phosphatidylglycerol synthase (n-C14:0) (EC 2.7.8.5), encoded by ABI38627.1.
- H2O + Phosphatidylglycerophosphate ditetradecanoyl → Phosphate + H+ + Phosphatidylglycerol ditetradecanoyl in the cytosol_0. phosphatidylglycerol phosphate phosphatase (n-C14:0) (EC 3.1.3.27), encoded by ABI38182.1 or ABI37449.1.
- 2 H+ + Glycerol-3-phosphate + Hexadecenoyl-ACP → ACP + 1-hexadec-9-enoyl-sn-glycerol 3-phosphate in the cytosol_0. glycerol-3-phosphate acyltransferase (C16:1) (EC 2.3.1.15), encoded by ABI40851.1.
- H2O + 1-hexadec-9-enoyl-sn-glycerol 3-phosphate ⇌ 2 H+ + Glycerol-3-phosphate + hexadecenoate in the cytosol_0. Lysophospholipase L1 (2-acylglycerophosphotidate, n-C16:1) (periplasm) (EC 3.1.1.5), encoded by ABI40977.1.
- 2 H+ + Glycerol-3-phosphate + Palmitoyl-ACP → ACP + 1-hexadecanoyl-sn-glycerol 3-phosphate in the cytosol_0. glycerol-3-phosphate acyltransferase (C16:0) (EC 2.3.1.15), encoded by ABI40851.1.
- Glycerol-3-phosphate + CDP-1,2-diisotetradecanoylglycerol ⇌ CMP + Diisotetradecanoylphosphatidylglycerophosphate in the cytosol_0. isotetradecanoyl-CDPdiacylglycerol:sn-glycerol-3-phosphate 3-phosphatidyltransferase (EC 2.7.8.5), encoded by ABI38627.1.
- H2O + Diisotetradecanoylphosphatidylglycerophosphate → Phosphate + H+ + Diisotetradecanoylphosphatidylglycerol in the cytosol_0. isotetradecanoyl-Phosphatidylglycerophosphate phosphohydrolase (EC 3.1.3.27), encoded by ABI38182.1 or ABI37449.1.
- Glycerol-3-phosphate + CDP-1,2-didodecanoylglycerol ⇌ CMP + Phosphatidylglycerophosphate didodecanoyl in the cytosol_0. Phosphatidylglycerol synthase (n-C12:0) (EC 2.7.8.5), encoded by ABI38627.1.
- H2O + Phosphatidylglycerophosphate didodecanoyl → Phosphate + H+ + Phosphatidylglycerol didodecanoyl in the cytosol_0. phosphatidylglycerol phosphate phosphatase (n-C14:0) (EC 3.1.3.27), encoded by ABI38182.1 or ABI37449.1.
- Glycerol-3-phosphate + CDP-1,2-dihexadec-9-enoylglycerol ⇌ CMP + Phosphatidylglycerophosphate dihexadec-9-enoyl in the cytosol_0. Phosphatidylglycerol synthase (n-C16:1) (EC 2.7.8.5), encoded by ABI38627.1.
- H2O + Phosphatidylglycerophosphate dihexadec-9-enoyl → Phosphate + H+ + Phosphatidylglycerol dihexadec-9-enoyl in the cytosol_0. phosphatidylglycerol phosphate phosphatase (n-C16:1) (EC 3.1.3.27), encoded by ABI38182.1 or ABI37449.1.
- H2O + 1-Acyl-sn-glycero-3-phosphoethanolamine hexadec-9-enoyl ⇌ H+ + Glycerophosphoethanolamine + hexadecenoate in the cytosol_0. Lysophospholipase L1 (2-acylglycerophosphoethanolamine, n-C16:1) (periplasm) (EC 3.1.1.5), encoded by ABI40977.1.
- H2O + 2-Acyl-sn-glycero-3-phosphoethanolamine dodecanoyl ⇌ H+ + Glycerophosphoethanolamine + ddca in the cytosol_0. Lysophospholipase L2 (2-acylglycerophosphoethanolamine, n-C12:0) (EC 3.1.1.5), encoded by ABI40977.1.
- H2O + L-2-Lysophosphatidylethanolamine ⇌ H+ + Glycerophosphoethanolamine + octadecenoate in the cytosol_0. Lysophospholipase L1 (2-acylglycerophosphoethanolamine, n-C18:1) (periplasm) (EC 3.1.1.5), encoded by ABI40977.1.
- H2O + 2-Acyl-sn-glycero-3-phosphoethanolamine (n-C16:0) ⇌ H+ + Palmitate + Glycerophosphoethanolamine in the cytosol_0. Lysophospholipase L2 (2-acylglycerophosphoethanolamine, n-C16:0) (EC 3.1.1.5), encoded by ABI40977.1.
- H2O + 1-Acyl-sn-glycero-3-phosphoglycerol hexadecanoyl ⇌ H+ + Palmitate + Glycerophosphoglycerol in the cytosol_0. Lysophospholipase L1 (2-acylglycerophosphoglycerol, n-C16:0) (periplasm) (EC 3.1.1.5), encoded by ABI40977.1.
- H2O + 2-Acyl-sn-glycero-3-phosphoglycerol hexadecanoyl ⇌ H+ + Palmitate + Glycerophosphoglycerol in the cytosol_0. Lysophospholipase L2 (2-acylglycerophosphoglycerol, n-C16:0) (EC 3.1.1.5), encoded by ABI40977.1.
- H2O + 1-Acyl-sn-glycero-3-phosphoethanolamine hexadecanoyl ⇌ H+ + Palmitate + Glycerophosphoethanolamine in the cytosol_0. Lysophospholipase L1 (2-acylglycerophosphoethanolamine, n-C16:0) (periplasm) (EC 3.1.1.5), encoded by ABI40977.1.
- H2O + 2-Acyl-sn-glycero-3-phosphoethanolamine octadec-11-enoyl ⇌ H+ + Glycerophosphoethanolamine + octadecenoate in the cytosol_0. Lysophospholipase L2 (2-acylglycerophosphoethanolamine, n-C18:1) (EC 3.1.1.5), encoded by ABI40977.1.
- H2O + 2-Acyl-sn-glycero-3-phosphoethanolamine tetradecanoyl ⇌ H+ + Glycerophosphoethanolamine + Myristic acid in the cytosol_0. Lysophospholipase L2 (2-acylglycerophosphoethanolamine, n-C14:0) (EC 3.1.1.5), encoded by ABI40977.1.
- H2O + 2-Acyl-sn-glycero-3-phosphoethanolamine (n-C18:0) ⇌ H+ + Glycerophosphoethanolamine + ocdca in the cytosol_0. Lysophospholipase L2 (2-acylglycerophosphoethanolamine, n-C18:0) (EC 3.1.1.5), encoded by ABI40977.1.
- H2O + 1-Acyl-sn-glycero-3-phosphoethanolamine tetradecanoyl ⇌ H+ + Glycerophosphoethanolamine + Myristic acid in the cytosol_0. Lysophospholipase L1 (2-acylglycerophosphoethanolamine, n-C14:0) (periplasm) (EC 3.1.1.5), encoded by ABI40977.1.
- H2O + 1-Acyl-sn-glycero-3-phosphoethanolamine dodecanoyl ⇌ H+ + Glycerophosphoethanolamine + ddca in the cytosol_0. Lysophospholipase L1 (2-acylglycerophosphoethanolamine, n-C12:0) (periplasm) (EC 3.1.1.5), encoded by ABI40977.1.
- H2O + 1-Acyl-sn-glycero-3-phosphoethanolamine tetradec-7-enoyl ⇌ H+ + Glycerophosphoethanolamine + tetradecenoate in the cytosol_0. Lysophospholipase L1 (2-acylglycerophosphoethanolamine, n-C14:1) (periplasm) (EC 3.1.1.5), encoded by ABI40977.1.
- H2O + 2-Acyl-sn-glycero-3-phosphoethanolamine hexadec-9-enoyl ⇌ H+ + Glycerophosphoethanolamine + hexadecenoate in the cytosol_0. Lysophospholipase L2 (2-acylglycerophosphoethanolamine, n-C16:1) (EC 3.1.1.5), encoded by ABI40977.1.
- H2O + 1-Acyl-sn-glycero-3-phosphoglycerol hexadec-9-enoyl ⇌ H+ + Glycerophosphoglycerol + hexadecenoate in the cytosol_0. Lysophospholipase L1 (2-acylglycerophosphoglycerol, n-C16:1) (periplasm) (EC 3.1.1.5), encoded by ABI40977.1.
- H2O + Glycerophosphoglycerol → H+ + Glycerol-3-phosphate + Glycerol in the cytosol_0. Glycerophosphodiester phosphodiesterase (Glycerophosphoglycerol) (EC 3.1.4.46), encoded by ABI37666.1 or ABI40377.1.
- H2O + 2-Acyl-sn-glycero-3-phosphoglycerol dodecanoyl ⇌ H+ + ddca + Glycerophosphoglycerol in the cytosol_0. Lysophospholipase L2 (2-acylglycerophosphoglycerol, n-C12:0) (EC 3.1.1.5), encoded by ABI40977.1.
- H2O + 1-Acyl-sn-glycero-3-phosphoglycerol dodecanoyl ⇌ H+ + ddca + Glycerophosphoglycerol in the cytosol_0. Lysophospholipase L1 (2-acylglycerophosphoglycerol, n-C12:0) (periplasm) (EC 3.1.1.5), encoded by ABI40977.1.
- H2O + 1-Acyl-sn-glycero-3-phosphoglycerol octadecanoyl ⇌ H+ + ocdca + Glycerophosphoglycerol in the cytosol_0. Lysophospholipase L1 (2-acylglycerophosphoglycerol, n-C18:0) (periplasm) (EC 3.1.1.5), encoded by ABI40977.1.
- H2O + 2-Acyl-sn-glycero-3-phosphoglycerol octadecanoyl ⇌ H+ + ocdca + Glycerophosphoglycerol in the cytosol_0. Lysophospholipase L2 (2-acylglycerophosphoglycerol, n-C18:0) (EC 3.1.1.5), encoded by ABI40977.1.
- 2-octadecanoyl-sn-glycerol 3-phosphate + H+ + ocdca → 1,2-dioctadecanoyl-sn-glycerol 3-phosphate + H2O in the cytosol_0. Phospholipase A1 (phosphatidate, n-C18:0) (periplasm) (EC 3.1.1.32), encoded by unknown gene.
- CTP + 1,2-dioctadecanoyl-sn-glycerol 3-phosphate ⇌ PPi + H+ + CDP-1,2-dioctadecanoylglycerol in the cytosol_0. CDP-diacylglycerol synthetase (n-C18:0) (EC 2.7.7.41), encoded by ABI39707.1.
- L-Serine + CDP-1,2-dioctadecanoylglycerol → CMP + 2 H+ + phosphatidylserine dioctadecanoyl in the cytosol_0. Phosphatidylserine syntase (n-C18:0) (EC 2.7.8.8), encoded by ABI39009.1 or ABI40060.1.
- 2 H+ + phosphatidylserine dioctadecanoyl ⇌ CO2 + phosphatidylethanolamine dioctadecanoyl in the cytosol_0. Phosphatidylserine decarboxylase (n-C18:0) (EC 4.1.1.65), encoded by ABI37669.1.
- ATP + 1,2-Diacyl-sn-glycerol dioctadecanoyl ⇌ ADP + 1,2-dioctadecanoyl-sn-glycerol 3-phosphate in the cytosol_0. diacylglycerol kinase (n-C18:0) (EC 2.7.1.107), encoded by ABI39265.1.
- H2O + 1-Acyl-sn-glycero-3-phosphoglycerol tetradec-7-enoyl ⇌ H+ + Glycerophosphoglycerol + tetradecenoate in the cytosol_0. Lysophospholipase L1 (2-acylglycerophosphoglycerol, n-C14:1) (periplasm) (EC 3.1.1.5), encoded by ABI40977.1.
- H2O + 2-Acyl-sn-glycero-3-phosphoglycerol tetradecanoyl ⇌ H+ + Glycerophosphoglycerol + Myristic acid in the cytosol_0. Lysophospholipase L2 (2-acylglycerophosphoglycerol, n-C14:0) (EC 3.1.1.5), encoded by ABI40977.1.
- H2O + 2-Acyl-sn-glycero-3-phosphoglycerol octadec-11-enoyl ⇌ H+ + Glycerophosphoglycerol + octadecenoate in the cytosol_0. Lysophospholipase L2 (2-acylglycerophosphoglycerol, n-C18:1) (EC 3.1.1.5), encoded by ABI40977.1.
- H2O + 1-Acyl-sn-glycero-3-phosphoglycerol tetradecanoyl ⇌ H+ + Glycerophosphoglycerol + Myristic acid in the cytosol_0. Lysophospholipase L1 (2-acylglycerophosphoglycerol, n-C14:0) (periplasm) (EC 3.1.1.5), encoded by ABI40977.1.
- H2O + 1-Acyl-sn-glycero-3-phosphoglycerol octadec-11-enoyl ⇌ H+ + Glycerophosphoglycerol + octadecenoate in the cytosol_0. Lysophospholipase L1 (2-acylglycerophosphoglycerol, n-C18:1) (periplasm) (EC 3.1.1.5), encoded by ABI40977.1.
- H2O + 2-Acyl-sn-glycero-3-phosphoglycerol hexadec-9-enoyl ⇌ H+ + Glycerophosphoglycerol + hexadecenoate in the cytosol_0. Lysophospholipase L2 (2-acylglycerophosphoglycerol, n-C16:1) (EC 3.1.1.5), encoded by ABI40977.1.
- ATP + CoA + hexadecenoate → PPi + AMP + Hexadecenoyl-CoA in the cytosol_0. fatty-acid--CoA ligase (hexadecenoate), peroxisomal, encoded by ABI39250.1 or ABI40681.1 or ABI37159.1 or ABI37963.1 or ABI39356.1.
- ATP + CoA + octadecenoate → PPi + AMP + Octadecenoyl-CoA in the cytosol_0. fatty-acid--CoA ligase (octadecenoate), encoded by ABI39250.1 or ABI40681.1 or ABI37159.1 or ABI37963.1 or ABI39356.1.
- 24 CDPglycerol + Diglucosyl-1,2 diisohexadecanoylglycerol ⇌ 24 CMP + 24 H+ + Isohexadecanoyllipoteichoic acid (n=24), linked, unsubstituted in the cytosol_0. isohexadecanoyl-lipoteichoic acid synthesis (n=24), linked, unsubstituted (EC 2.7.8.12), encoded by ABI40957.1.
- Citrate ⇌ Isocitrate in the cytosol_0. citrate hydroxymutase (EC 4.2.1.3), encoded by unknown genes and ABI37517.1 and unknown gene and ABI37517.1.
- NAD + (S,S)-2,3-Butanediol ⇌ NADH + H+ + (S)-Acetoin in the cytosol_0. (S,S)-Butane-2,3-diol:NAD+ oxidoreductase, encoded by ABI37390.1.
- → DNA replication in the cytosol_0. DNA replication, encoded by ABI37084.1 and ABI37083.1 and ABI40561.1 and unknown gene and ABI38544.1 and ABI38993.1 and ABI37086.1 and ABI38543.1 and ABI39325.1 and unknown gene and ABI40485.1 and ABI37553.1 and unknown gene and ABI38738.1 and ABI39697.1 and unknown genes and ABI38075.1 and ABI38584.1 and unknown genes and ABI38662.1 and unknown gene.
- ATP + Guanidinoethyl methyl phosphate ⇌ ADP + H+ + N'-Phosphoguanidinoethyl methyl phosphate in the cytosol_0. ATP:guanidinoethyyl-methyl-phosphate phosphotransferase (EC 2.7.3.7), encoded by ABI39280.1.
- H2O + ATP + GTP + Sulfate ⇌ Phosphate + PPi + GDP + H+ + APS in the cytosol_0. Sulfate adenyltransferase, encoded by ABI40142.1 and ABI40143.1.
- APS + trdrd → AMP + H+ + Sulfite + trdox in the cytosol_0. AMP sulfite thioredoxin disulfide oxidoreductaseadenosine 5 phosphosulfate forming (EC 1.8.4.10), encoded by ABI40149.1 and unknown gene.
- Succinylbenzoyl-CoA → CoA + 1-4-Dihydroxy-2-naphthoate in the cytosol_0. O-Succinylbenzoyl-CoA 1,4-dihydroxy-2-naphthoate-lyase (EC 4.1.3.36), encoded by ABI40981.1 or ABI39397.1.
- ATP + H+ + ribose-5-phosphate ⇌ ADP + Ribose 1,5-bisphosphate in the cytosol_0. ATP:D-ribose-5-phosphate 1-phosphotransferase (EC 2.7.1.18), encoded by ABI38435.1.
- FADH2 + Ubiquinone-8 → FAD + H+ + Ubiquinol-8 in the cytosol_0. succinate dehyrdogenase, encoded by (ABI38709.1 and ABI38710.1) or ABI38707.1 or ABI38708.1.
- CMP-N-acetylneuraminate + GT1a ⇌ CMP + H+ + GQ1 in the cytosol_0. rxn03463 (EC 2.4.99.8), encoded by ABI39801.1.
- ATP + Nucleoside phosphate ⇌ ADP + NDP in the cytosol_0. ATP:nucleoside-phosphate phosphotransferase (EC 2.7.4.4), encoded by ABI40677.1.
- ATP + N-Acetyl-D-glucosamine ⇌ ADP + H+ + N-Acetyl-D-glucosamine1-phosphate in the cytosol_0. ATP:N-acetyl-D-glucosamine 1-phosphotransferase (EC 2.7.1.162), encoded by ABI40960.1.
- S-Adenosyl-L-methionine + Tetrahydropteroyltri-L-glutamate → S-Adenosyl-homocysteine + H+ + 5-Methyltetrahydropteroyltri-L-glutamate in the cytosol_0. Methyltransferase (EC 2.1.1.-), encoded by ABI40366.1.
- ATP + 1,2-Diacyl-sn-glycerol ditetradec-7-enoyl ⇌ ADP + 1,2-ditetradec-7-enoyl-sn-glycerol 3-phosphate in the cytosol_0. diacylglycerol kinase (n-C14:1) (EC 2.7.1.107), encoded by ABI39265.1.
- CTP + 1,2-ditetradec-7-enoyl-sn-glycerol 3-phosphate ⇌ PPi + H+ + CDP-1,2-ditetradec-7-enoylglycerol in the cytosol_0. CDP-diacylglycerol synthetase (n-C14:1) (EC 2.7.7.41), encoded by ABI39707.1.
- L-Serine + CDP-1,2-ditetradec-7-enoylglycerol → CMP + 2 H+ + phosphatidylserine ditetradec-7-enoyl in the cytosol_0. Phosphatidylserine syntase (n-C14:1) (EC 2.7.8.8), encoded by ABI40060.1 or ABI39009.1.
- 2 H+ + phosphatidylserine ditetradec-7-enoyl ⇌ CO2 + phosphatidylethanolamine ditetradec-7-enoyl in the cytosol_0. Phosphatidylserine decarboxylase (n-C14:1) (EC 4.1.1.65), encoded by ABI37669.1.
- ATP + Formate + Dihydrofolate ⇌ ADP + Phosphate + 10-Formyldihydrofolate in the cytosol_0. Formate:dihydrofolate ligase (ADP-forming) (EC 6.3.4.17), encoded by ABI39132.1.
- H2S2O3 + O-Acetyl-L-serine + trdrd → Acetate + H+ + Sulfite + L-Cysteine + trdox in the cytosol_0. O3 acetyl L serine thiosulfate 2 amino 2 carboxyethyltransferase reducing L cysteine forming (EC 2.5.1.47, 2.5.1.49), encoded by ABI38578.1.
- FADH2 + Tiglyl-CoA → FAD + H+ + 2-Methylbutyryl-CoA in the cytosol_0. Branched chain acyl CoA dehydrogenase (EC 1.3.99.12), encoded by ABI39666.1.
- CMP-N-acetylneuraminate + GD1a ⇌ CMP + H+ + GT1b in the cytosol_0. rxn03185 (EC 2.4.99.8), encoded by ABI39801.1.
- NAD + (R)-Mandelate ⇌ NADH + H+ + Benzoylformate in the cytosol_0. rxn02687 (EC 1.1.1.379, 1.2.1.-), encoded by ABI38502.1.
- ATP + Volemulose ⇌ ADP + Sedoheptulose 1-phosphate in the cytosol_0. ATP sedoheptulose 1 phosphotransferase (EC 2.7.1.3), encoded by ABI37264.1.
- NADH + 2 H+ + Riboflavin ⇌ NAD + Reduced riboflavin in the cytosol_0. reduced riboflavin NAD plus oxidoreductase (EC 1.5.1.30, 1.5.1.41), encoded by ABI39568.1.
- NAD + TTP ⇌ NADP + H+ + dTDP in the cytosol_0. NAD kinase (dTTP) (EC 2.7.1.23), encoded by ABI39804.1.
- H2O + gly-pro-L → Glycine + L-Proline in the cytosol_0. methionyl aminopeptidase, encoded by (ABI39713.1 or ABI37964.1) or (ABI39898.1 or ABI37882.1) or (ABI38750.1 or ABI40111.1) or ABI38911.1 or ABI37812.1 or ABI38911.1.
- ATP + CoA + fa4 → PPi + AMP + fa4coa in the cytosol_0. FACOAL150(anteiso) (EC 6.2.1.3), encoded by ABI39356.1 or ABI37963.1 or ABI37159.1 or ABI39250.1 or ABI40681.1.
- ATP + 1,2-Diisopentadecanoyl-sn-glycerol ⇌ ADP + 1,2-diisopentadecanoyl-sn-glycerol 3-phosphate in the cytosol_0. isopentadecanoyl-Diacylglycerol kinase (EC 2.7.1.107), encoded by ABI39265.1.
- CTP + 1,2-diisopentadecanoyl-sn-glycerol 3-phosphate ⇌ PPi + H+ + CDP-1,2-diisopentadecanoylglycerol in the cytosol_0. isopentadecanoyl-phosphatidate cytidylyltransferase (EC 2.7.7.41), encoded by ABI39707.1.
- L-Serine + CDP-1,2-diisopentadecanoylglycerol → CMP + 2 H+ + Diisopentadecanoylphosphatidylserine in the cytosol_0. isopentadecanoyl-CDPdiacylglycerol-serine O-phosphatidyltransferase (EC 2.7.8.8), encoded by ABI39009.1 or ABI40060.1.
- 2 H+ + Diisopentadecanoylphosphatidylserine ⇌ CO2 + Diisopentadecanoylphosphatidylethanolamine in the cytosol_0. isopentadecanoyl-phosphatidylserine decarboxylase (EC 4.1.1.65), encoded by ABI37669.1.
- H2O + H+ + Biuret ⇌ CO2 + NH3 + Urea in the cytosol_0. Biuret amidohydrolase (EC 3.5.1.84), encoded by ABI40108.1 or ABI37111.1 or ABI39215.1.
- D-Ribose ⇌ D-Ribulose in the cytosol_0. D ribose aldose ketose isomerase (EC 5.3.1.20), encoded by ABI38537.1.
- ATP + 1,2-Diacyl-sn-glycerol dioctadec-11-enoyl ⇌ ADP + 1,2-dioctadec-11-enoyl-sn-glycerol 3-phosphate in the cytosol_0. diacylglycerol kinase (n-C18:1) (EC 2.7.1.107), encoded by ABI39265.1.
- CTP + 1,2-dioctadec-11-enoyl-sn-glycerol 3-phosphate ⇌ PPi + H+ + CDP-1,2-dioctadec-11-enoylglycerol in the cytosol_0. CDP-diacylglycerol synthetase (n-C18:1) (EC 2.7.7.41), encoded by ABI39707.1.